1896989.0 (lanl/friendlyNets): Porphyrin and chlorophyll metabolism
Organism: Clostridium sp. CAG:354_28_25
14 reactions and 2 genes.
The model file names no subsystems; reactions are grouped by the subsystem or pathway that their identifiers have in BiGG, VMH, KEGG or MetaCyc, so a group may be only a fragment of its pathway.

- tRNA-Glu + ATP + L-Glutamate -> L-Glutamyl-tRNA-Glu + PPi + AMP + H+ in the cytosol. L-Glutamate:tRNA(Glu) ligase (AMP-forming) (EC 6.1.1.17, 6.1.1.24), encoded by OKZ60504.1 or OKZ60504.1.
- 2 5-Aminolevulinate -> 2 H2O + H+ + Porphobilinogen in the cytosol. 5-aminolevulinate hydro-lyase (adding 5-aminolevulinate and cyclizing; porphobilinogen-forming) (EC 4.2.1.24), no gene assigned.
- 4 Porphobilinogen + H2O -> Hydroxymethylbilane + 4 NH3 in the cytosol. porphobilinogen:(4-[2-carboxyethyl]-3-[carboxymethyl]pyrrol-2-yl)methyltransferase (hydrolysing) (EC 2.5.1.61, 4.3.1.8), no gene assigned.
- Hydroxymethylbilane -> UroporphyrinogenIII + H2O in the cytosol. Hydroxymethylbilane hydro-lyase(cyclizing) (EC 4.2.1.75), no gene assigned.
- 2 S-Adenosyl-L-methionine + UroporphyrinogenIII -> 2 S-Adenosyl-homocysteine + H+ + Precorrin 2 in the cytosol. S-Adenosyl-L-methionine:uroporphyrin-III C-methyltransferase (EC 2.1.1.107), no gene assigned.
- Precorrin 2 + NAD -> Sirohydrochlorin + NADH + 2 H+ in the cytosol. S-Adenosyl-L-methionine:uroporphyrin-III C-methyltransferase (EC 1.3.1.76), no gene assigned.
- Sirohydrochlorin + Fe2+ -> 2 H+ + Siroheme in the cytosol. S-Adenosyl-L-methionine:uroporphyrin-III C-methyltransferase (EC 4.99.1.4), no gene assigned.
- ATP + H+ + Cobinamide -> Triphosphate + Adenosyl cobinamide in the cytosol. ATP:cobinamide Cobeta-adenosyltransferase (EC 2.5.1.17), no gene assigned.
- Adenosyl cobinamide + ATP -> Adenosyl cobinamide phosphate + ADP + H+ in the cytosol. Adenosyl cobinamide kinase (EC 2.7.1.156), no gene assigned.
- GTP + Adenosyl cobinamide phosphate -> Adenosylcobinamide-GDP + PPi + H+ in the cytosol. Adenosyl cobinamide phosphate guanyltransferase (EC 2.7.7.62), no gene assigned.
- alpha-Ribazole + Adenosylcobinamide-GDP -> H+ + GMP + Calomide in the cytosol. Adenosylcobalamin 5'-phosphate synthase (EC 2.7.8.26), no gene assigned.
- Nicotinate ribonucleotide + Dimethylbenzimidazole -> H+ + Niacin + alpha-Ribazole 5'-phosphate in the cytosol. Nicotinate-nucleotide:dimethylbenzimidazole phospho-D-ribosyltransferase (EC 2.4.2.21), no gene assigned.
- alpha-Ribazole 5'-phosphate + H2O -> alpha-Ribazole + Phosphate in the cytosol. alpha-ribazole 5-phosphate phosphatase (EC 3.1.3.73), encoded by OKZ60754.1.
- NAD + 7(1)-Hydroxychlorophyll a -> NADH + H+ + Chlorophyll b in the cytosol. 7(1)-hydroxychlorophyll-a:NAD+ oxidoreductase (EC 1.1.1.294), no gene assigned.